# De Novo Triacylglycerol Biosynthesis TG(20:3(5Z,8Z,11Z)/15:0/20:3(5Z,8Z,11Z)) (SMP0155614)

Organism: Bos taurus
Category: Metabolite Pathway / Metabolic
Propagated by homology from SMP0023009

## Summary
A triglyceride (TG, triacylglycerol, TAG, or triacylglyceride) is an ester derived from glycerol and three fatty acids. Triglycerides are the main constituents of body fat in humans and other animals, as well as vegetable fat. They are also present in the blood to enable the bidirectional transference of adipose fat and blood glucose from the liver, and are a major component of human skin oils. (Wikipedia) De novo biosynthesis of triglycerides is also known as the phosphatidic acid pathway, and it is mainly associated with the liver and adipose tissue. All membrane-localized enzymes are coloured dark green in the image. First, dihydroxyacetone phosphate (or glycerone phosphate) from glycolysis is used by the cytosolic enzyme glycerol-3-phosphate dehydrogenase [NAD(+)] to synthesize sn-glycerol 3-phosphate. Second, the mitochondrial outer membrane enzyme glycerol-3-phosphate acyltransferase esterifies an acyl-group to the sn-1 position of sn-glycerol 3-phosphate to form 1-acyl-sn-glycerol 3-phosphate (lysophosphatidic acid or LPA). The next three steps are localized to the endoplasmic reticulum membrane. The enzyme 1-acyl-sn-glycerol-3-phosphate acyltransferase converts LPA into phosphatidic acid (1,2-diacyl-sn-glycerol 3-phosphate) by esterifying an acyl-group to the sn-2 position of the glycerol backbone. Next, magnesium-dependent phosphatidate phosphatase catalyzes the conversion of phosphatidic acid into diacylglycerol. Last, the enzyme diacylglycerol O-acyltransferase synthesizes triacylglycerol from diacylglycerol and a fatty acyl-CoA.

## Reactions among these elements
1. Dihydroxyacetone phosphate + NADH => Glycerol 3-phosphate + NAD; catalyst: Glycerol-3-phosphate dehydrogenase [NAD(+)], cytoplasmic (GPD1)
2. Meadoyl-CoA + Glycerol 3-phosphate => Coenzyme A + LysoPA(20:3(5Z,8Z,11Z)/0:0); catalyst: Glycerol-3-phosphate acyltransferase (GNPAT)
3. LysoPA(20:3(5Z,8Z,11Z)/0:0) + Pentadecanoyl-CoA => Coenzyme A + PA(20:3(5Z,8Z,11Z)/15:0); catalyst: 1-Acyl-sn-glycerol-3-phosphate acyltransferase
4. PA(20:3(5Z,8Z,11Z)/15:0) + Water => DG(20:3(5Z,8Z,11Z)/15:0/0:0) + Phosphate; catalyst: Phosphatidate phosphatase
5. DG(20:3(5Z,8Z,11Z)/15:0/0:0) + Meadoyl-CoA => TG(20:3(5Z,8Z,11Z)/15:0/20:3(5Z,8Z,11Z)) + Coenzyme A; catalyst: Diacylglycerol O-acyltransferase

## Proteins
Glycerol-3-phosphate dehydrogenase [NAD(+)], cytoplasmic (GPD1, Q5EA88)

## Metabolites
Coenzyme A; DG(20:3(5Z,8Z,11Z)/15:0/0:0); Dihydroxyacetone phosphate; Glycerol 3-phosphate; Hydrogen Ion; LysoPA(20:3(5Z,8Z,11Z)/0:0); Meadoyl-CoA; NAD; NADH; PA(20:3(5Z,8Z,11Z)/15:0); Pentadecanoyl-CoA; Phosphate; TG(20:3(5Z,8Z,11Z)/15:0/20:3(5Z,8Z,11Z)); Water

## References
PMID 16305752, PMID 16276094, PMID 11860120, PMID 19393038, PMID 11827942, PMID 12077321